Glycerophospholipid metabolism in Geobacter metallireducens
Subsystem of Geobacter metallireducens GS-15_GCF_000012925.1.seed (wupeng1998/PEAR), a genome-scale metabolic model of Geobacter metallireducens. It holds 3 reactions and 2 genes.
The model file names no subsystems; reactions are grouped by the subsystem or pathway that their identifiers have in BiGG, VMH, KEGG or MetaCyc, so a group may be only a fragment of its pathway.

1. sn-Glycerol-3-phosphate:NADP+ 2-oxidoreductase (rxn00612_c0), EC 1.1.1.94
   NADP + Glycerol-3-phosphate <=> NADPH + H+ + Glycerone-phosphate  (cytosol)
   Genes: WP_004513773.1

2. sn-Glycerol-3-phosphate:NAD+ 2-oxidoreductase (rxn00611_c0), EC 1.1.1.8, 1.1.1.94
   NAD + Glycerol-3-phosphate <=> NADH + H+ + Glycerone-phosphate  (cytosol)
   Genes: WP_004513773.1

3. sn-Glycerol-3-phosphate:(acceptor) 2-oxidoreductase (rxn00616_c0), EC 1.1.5.3, 1.1.99.5
   FAD + H+ + Glycerol-3-phosphate <=> Glycerone-phosphate + FADH2  (cytosol)
   Genes: WP_004511387.1